One subsystem of Hyphomicrobium-nitrativorans (paromita98/RECONSTRUCTION-OF-GENOME-SCALE-METABOLIC-MODEL), a genome-scale metabolic model of Hyphomicrobium nitrativorans: 15 reactions and 2 genes.

- ATP + 2'-Deoxy-5-hydroxymethylcytidine-5'-diphosphate ⇌ ADP + 2'-Deoxy-5-hydroxymethylcytidine-5'-triphosphate in the cytosol. ATP:2'-deoxy-5-hydroxymethylcytidine-5'-diphosphate phosphotransferase (EC 2.7.4.6), encoded by NC_022997_1_1371364_1371774. KEGG R00139; MetaNetX MNXR106405.
- ATP + UDP ⇌ ADP + UTP in the cytosol. ATP:UDP phosphotransferase (EC 2.7.4.6), encoded by NC_022997_1_1371364_1371774. KEGG R00156; MetaNetX MNXR101935.
- ATP + GDP ⇌ ADP + GTP in the cytosol. ATP:GDP phosphotransferase (EC 2.7.4.6), encoded by NC_022997_1_1371364_1371774. KEGG R00330; MetaNetX MNXR96119.
- ATP + NDP ⇌ ADP + NTP in the cytosol. ATP:nucleoside-diphosphate phosphotransferase (EC 2.7.4.6), encoded by NC_022997_1_1371364_1371774. KEGG R00331; MetaNetX MNXR106478.
- ATP + CDP ⇌ ADP + CTP in the cytosol. ATP:CDP phosphotransferase (EC 2.7.4.6), encoded by NC_022997_1_1371364_1371774. KEGG R00570; MetaNetX MNXR101936.
- ATP + IDP ⇌ ADP + ITP in the cytosol. ATP:IDP phosphotransferase (EC 2.7.4.6), encoded by NC_022997_1_1371364_1371774. KEGG R00722; MetaNetX MNXR101941.
- ATP + dADP ⇌ ADP + dATP in the cytosol. ATP:dADP phosphotransferase (EC 2.7.4.6), encoded by NC_022997_1_1371364_1371774. KEGG R01137; MetaNetX MNXR101940.
- ATP + dGDP ⇌ ADP + dGTP in the cytosol. ATP:dGDP phosphotransferase (EC 2.7.4.6), encoded by NC_022997_1_1371364_1371774. KEGG R01857; MetaNetX MNXR96118.
- H+ + ATP + dTMP ⇌ ADP + dTDP in the cytosol. ATP:dTMP phosphotransferase (EC 2.7.4.13, 2.7.4.12), encoded by NC_022997_1_2351619_2351011. KEGG R02094; MetaNetX MNXR97804.
- ATP + dTDP ⇌ ADP + TTP in the cytosol. ATP:dTDP phosphotransferase (EC 2.7.4.6), encoded by NC_022997_1_1371364_1371774. KEGG R02093; MetaNetX MNXR101937.
- H+ + ATP + dUMP ⇌ ADP + dUDP in the cytosol. ATP:dUMP phosphotransferase (EC 2.7.4.12, 2.7.4.13, 2.7.4.9), no gene assigned. KEGG R02098; MetaNetX MNXR105160.
- ATP + dUDP ⇌ ADP + dUTP in the cytosol. ATP:dUDP phosphotransferase (EC 2.7.4.6), encoded by NC_022997_1_1371364_1371774. KEGG R02331; MetaNetX MNXR101938.
- ATP + dCDP ⇌ ADP + dCTP in the cytosol. ATP:dCDP phosphotransferase (EC 2.7.4.6), encoded by NC_022997_1_1371364_1371774. KEGG R02326; MetaNetX MNXR101939.
- ATP + dIDP ⇌ ADP + dITP in the cytosol. ATP:dIDP phosphotransferase (EC 2.7.4.6), encoded by NC_022997_1_1371364_1371774. KEGG R03530; MetaNetX MNXR101934.
- ATP + Deoxynucleoside phosphate ⇌ ADP + Deoxynucleoside diphosphate in the cytosol. ATP:deoxynucleoside-phosphate phosphotransferase (EC 2.7.4.25, 2.7.4.14, 2.7.4.13), no gene assigned.

Subsystem: pyrimidine deoxyribonucleotide phosphorylation